1262839.0 (lanl/friendlyNets): genome-scale metabolic model of Clostridium sp. CAG:780
File 1262839.0.xml in the GitHub repository lanl/friendlyNets.

The model has 532 reactions, 577 metabolites and 207 genes. Metabolites by compartment: cytosol 514, extracellular space 63.
The model file names no subsystems; reactions are grouped by the subsystem or pathway that their identifiers have in BiGG, VMH, KEGG or MetaCyc, so a group may be only a fragment of its pathway.

Subsystems (reactions, genes):
- Reactions with no subsystem: 140, 130
- Transport: 70, 6
- Exchange and demand reactions: 66, 0
- Pyrimidine metabolism: 31, 12
- Purine metabolism: 24, 9
- Porphyrin and chlorophyll metabolism: 14, 1
- Terpenoid backbone biosynthesis: 13, 0
- Glycolysis / Gluconeogenesis: 10, 12
- Amino sugar and nucleotide sugar metabolism: 10, 9
- Ubiquinone and other terpenoid-quinone biosynthesis: 9, 0
- Peptidoglycan biosynthesis: 6, 4
- Glycine, serine and threonine metabolism: 6, 2
- Pentose phosphate pathway: 6, 5
- Riboflavin metabolism: 6, 0
- Cysteine and methionine metabolism: 5, 2
- One carbon pool by folate: 5, 3
- Alanine, aspartate and glutamate metabolism: 5, 2
- Streptomycin biosynthesis: 4, 4
- Lysine biosynthesis: 4, 3
- Propanoate metabolism: 4, 7
- Nicotinate and nicotinamide metabolism: 4, 1
- Pantothenate and CoA biosynthesis: 3, 3
- Glycerophospholipid metabolism: 3, 1
- Carbon fixation in photosynthetic organisms: 3, 3
- Starch and sucrose metabolism: 3, 2
- Fatty acid biosynthesis: 3, 4
- D-Glutamine and D-glutamate metabolism: 3, 3
- Nitrogen metabolism: 3, 0
- Arginine and proline metabolism: 3, 0
- superpathway of chorismate metabolism: 3, 0
- Sulfur metabolism: 3, 0
- ubiquinol-8 biosynthesis (eukaryotic): 3, 0
- glycine biosynthesis II: 3, 0
- mevalonate pathway III (archaea): 3, 0
- Methane metabolism: 2, 2
- Taurine and hypotaurine metabolism: 2, 2
- Galactose metabolism: 2, 3
- Glutathione metabolism: 2, 2
- Thiamine metabolism: 2, 1
- long-chain fatty acid activation: 2, 3
- glycine betaine biosynthesis IV (from glycine): 2, 0
- Biotin metabolism: 2, 0
- Synthesis and degradation of ketone bodies: 2, 0
- biotin biosynthesis I: 2, 0
- dissimilatory sulfate reduction II (to thiosulfate): 2, 0
- sulfide oxidation III (persulfide dioxygenase): 2, 0
- 2-aminoethylphosphonate degradation III: 2, 0
- (aminomethyl)phosphonate degradation: 1, 2
- Phenylalanine metabolism: 1, 1
- Aminoacyl-tRNA biosynthesis: 1, 1
- rubber biosynthesis: 1, 1
- Butanoate metabolism: 1, 3
- enterobacterial common antigen biosynthesis: 1, 1
- Glycerolipid metabolism: 1, 1
- Lipopolysaccharide biosynthesis: 1, 1
- 9-decynoate biosynthesis: 1, 1
- sedoheptulose bisphosphate bypass: 1, 1
- Pyruvate metabolism: 1, 1
- glycogen degradation I: 1, 1
- Lysine degradation: 1, 0
- Valine, leucine and isoleucine biosynthesis: 1, 0
- Tryptophan metabolism: 1, 0
- L-lysine degradation VII: 1, 0
- Fatty Acid Degradation: 1, 0
- poly(ribitol phosphate) wall teichoic acid biosynthesis I (B. subtilis): 1, 0
- D-Alanine metabolism: 1, 0
- trehalose biosynthesis I: 1, 0
- pyridoxal 5'-phosphate biosynthesis II: 1, 0
- Fructose and mannose metabolism: 1, 0
- L-cysteine degradation II: 1, 0
- sulfur oxidation II (Fe+3-dependent): 1, 0
- ATP biosynthesis: 1, 0

Biomass reaction biomass: 0.00719528 Siroheme + 0.00719528 Calomide + 0.00719528 Mn2+ + 0.00719528 FAD + 0.0544956 L-Tryptophan + 0.0251172 Phosphatidylglycerol dioctadecanoyl + 0.00719528 Sulfate + 0.00309563 Stearoyllipoteichoic acid (n=24), linked, glucose substituted + 0.0251172 phosphatidylethanolamine dioctadecanoyl + 0.00719528 Fe2+ + 0.193398 L-Arginine + 0.00719528 Heme + 0.00719528 Putrescine + 0.0251172 Stearoylcardiolipin (B. subtilis) + 0.00719528 Spermidine + 0.00719528 TPP + 0.00309563 tcam + 0.00719528 FMN + 0.00719528 Ca2+ + 0.00719528 GSH + 0.00719528 Menaquinone 8 + 0.307716 L-Valine + 0.00309563 Stearoyllipoteichoic acid (n=24), linked, D-alanine substituted + 0.00719528 Cl- + 0.00719528 Riboflavin + 0.270429 L-Isoleucine + 0.00719528 5-Methyltetrahydrofolate + 0.323695 L-Lysine + 0.00719528 Co2+ + 0.00719528 Pyridoxal phosphate + 0.00719528 2-Demethylmenaquinone 8 + 0.0116907 dGTP + 0.00719528 S-Adenosyl-L-methionine + 0.409331 Glycine + 0.176189 L-Phenylalanine + RNA transcription + Protein biosynthesis + 0.161028 L-Proline + 0.00719528 Tetrahydrofolate + 0.0151845 TTP + 0.0424026 GTP + 0.00309563 glycerol teichoic acid (n=45), linked, unsubstituted + 0.11104 L-Tyrosine + 0.186842 L-Threonine + 0.00309563 Stearoyllipoteichoic acid (n=24), linked, unsubstituted + 0.267561 L-Alanine + 0.0261242 CTP + 0.261005 L-Glutamine + 41.2914 ATP + 0.00719528 NADP + 0.056954 L-Cysteine + 0.00719528 BIOT + 0.34746 L-Leucine + 0.00719528 UDP-N-acetylglucosamine + 0.00719528 CoA + 0.00719528 ACP + 0.00309563 Stearoyllipoteichoic acid (n=24), linked, N-acetyl-D-glucosamine + 0.148326 L-Aspartate + 0.00309563 glycerol teichoic acid (n=45), linked, D-ala substituted + 0.00719528 Mg + 0.00309563 Bactoprenyl diphosphate + 0.00719528 NAD + DNA replication + 0.261005 L-Glutamate + 0.00309563 Peptidoglycan polymer (n subunits) + 0.0151845 dATP + 0.00719528 K+ + 0.216753 L-Serine + 0.00719528 Zn2+ + 0.148326 L-Asparagine + 41.257 H+ + 0.0819482 L-Histidine + 0.113498 L-Methionine + 0.0116907 dCTP + 0.0282247 UTP + 0.00719528 fe3 + 0.00719528 10-Formyltetrahydrofolate + 0.00309563 glycerol teichoic acid (n=45), linked, glucose substituted + 0.00719528 Ubiquinone-8 + 0.00719528 Cu2+ => 0.00719528 Cobinamide + 0.00719528 Dimethylbenzimidazole + Biomass + 41.2498 Phosphate + 0.00719528 apo-ACP + 41.257 ADP + 0.0123825 Peptidoglycan polymer (n-1 subunits) + 45.354 H2O + 0.184897 PPi